Organism: Homo sapiens

Associated metabolites:
PC(22:3(10Z,13Z,16Z)/22:6(5Z,8E,10Z,13Z,15E,19Z)-2OH(7S, 17S)); PC(22:3(10Z,13Z,16Z)/5-iso PGF2VI); PC(22:3(10Z,13Z,16Z)/6 keto-PGF1alpha); PC(22:3(10Z,13Z,16Z)/LTE4); PC(22:3(10Z,13Z,16Z)/PGD1); PC(22:3(10Z,13Z,16Z)/PGD2); PC(22:3(10Z,13Z,16Z)/PGE1); PC(22:3(10Z,13Z,16Z)/PGE2); PC(22:3(10Z,13Z,16Z)/PGF1alpha); PC(22:3(10Z,13Z,16Z)/PGF2alpha); PC(22:3(10Z,13Z,16Z)/PGJ2); PC(22:3(10Z,13Z,16Z)/TXB2); PC(22:4(7Z,10Z,13Z,16Z)/18:1(12Z)-2OH(9,10)); PC(22:4(7Z,10Z,13Z,16Z)/18:1(12Z)-O(9S,10R)); PC(22:4(7Z,10Z,13Z,16Z)/18:1(9Z)-O(12,13)); PC(22:4(7Z,10Z,13Z,16Z)/18:2(10E,12Z)+=O(9)); PC(22:4(7Z,10Z,13Z,16Z)/18:2(9Z,11E)+=O(13)); PC(22:4(7Z,10Z,13Z,16Z)/18:3(10,12,15)-OH(9)); PC(22:4(7Z,10Z,13Z,16Z)/18:3(9,11,15)-OH(13)); PC(22:4(7Z,10Z,13Z,16Z)/20:3(5Z,11Z,14Z)-O(8,9)); PC(22:4(7Z,10Z,13Z,16Z)/20:3(5Z,8Z,11Z)-O(14R,15S)); PC(22:4(7Z,10Z,13Z,16Z)/20:3(5Z,8Z,14Z)-O(11S,12R)); PC(22:4(7Z,10Z,13Z,16Z)/20:3(6,8,11)-OH(5)); PC(22:4(7Z,10Z,13Z,16Z)/20:3(8Z,11Z,14Z)-2OH(5,6)); PC(22:4(7Z,10Z,13Z,16Z)/20:3(8Z,11Z,14Z)-O(5,6)); PC(22:4(7Z,10Z,13Z,16Z)/20:4(5E,8Z,12Z,14Z)-OH(11R)); PC(22:4(7Z,10Z,13Z,16Z)/20:4(5Z,7E,11Z,14Z)-OH(9)); PC(22:4(7Z,10Z,13Z,16Z)/20:4(5Z,8Z,10E,14Z)-OH(12S)); PC(22:4(7Z,10Z,13Z,16Z)/20:4(5Z,8Z,11Z,13E)+=O(15)); PC(22:4(7Z,10Z,13Z,16Z)/20:4(5Z,8Z,11Z,13E)-OH(15S)); PC(22:4(7Z,10Z,13Z,16Z)/20:4(5Z,8Z,11Z,14Z)-OH(16R)); PC(22:4(7Z,10Z,13Z,16Z)/20:4(5Z,8Z,11Z,14Z)-OH(17)); PC(22:4(7Z,10Z,13Z,16Z)/20:4(5Z,8Z,11Z,14Z)-OH(18R)); PC(22:4(7Z,10Z,13Z,16Z)/20:4(5Z,8Z,11Z,14Z)-OH(19S)); PC(22:4(7Z,10Z,13Z,16Z)/20:4(5Z,8Z,11Z,14Z)-OH(20)); PC(22:4(7Z,10Z,13Z,16Z)/20:4(6E,8Z,11Z,13E)-2OH(5S,15S)); PC(22:4(7Z,10Z,13Z,16Z)/20:4(6E,8Z,11Z,14Z)+=O(5)); PC(22:4(7Z,10Z,13Z,16Z)/20:4(6E,8Z,11Z,14Z)-OH(5S)); PC(22:4(7Z,10Z,13Z,16Z)/20:4(6Z,8E,10E,14Z)-2OH(5S,12R)); PC(22:4(7Z,10Z,13Z,16Z)/20:4(7E,9E,11Z,13E)-3OH(5S,6R,15S)); PC(22:4(7Z,10Z,13Z,16Z)/20:4(8Z,11Z,14Z,17Z)-2OH(5S,6R)); PC(22:4(7Z,10Z,13Z,16Z)/20:5(5Z,8Z,10E,14Z,17Z)-OH(12)); PC(22:4(7Z,10Z,13Z,16Z)/20:5(5Z,8Z,11Z,14Z,16E)-OH(18)); PC(22:4(7Z,10Z,13Z,16Z)/20:5(5Z,8Z,11Z,14Z,16E)-OH(18R)); PC(22:4(7Z,10Z,13Z,16Z)/20:5(6E,8Z,11Z,14Z,17Z)-OH(5)); PC(22:4(7Z,10Z,13Z,16Z)/20:5(7Z,9Z,11E,13E,17Z)-3OH(5,6,15)); PC(22:4(7Z,10Z,13Z,16Z)/22:5(4Z,7Z,10Z,13Z,19Z)-O(16,17)); PC(22:4(7Z,10Z,13Z,16Z)/22:6(4Z,7Z,10Z,12E,16Z,19Z)-OH(14)); PC(22:4(7Z,10Z,13Z,16Z)/22:6(4Z,7Z,10Z,13E,15E,19Z)-OH(17)); PC(22:4(7Z,10Z,13Z,16Z)/22:6(4Z,7Z,11E,13Z,15E,19Z)-2OH(10S,17)); PC(22:4(7Z,10Z,13Z,16Z)/22:6(4Z,8Z,10Z,13Z,16Z,19Z)-OH(7)); PC(22:4(7Z,10Z,13Z,16Z)/22:6(5Z,7Z,10Z,13Z,16Z,19Z)-OH(4)); PC(22:4(7Z,10Z,13Z,16Z)/22:6(5Z,8E,10Z,13Z,15E,19Z)-2OH(7S, 17S)); PC(22:4(7Z,10Z,13Z,16Z)/5-iso PGF2VI); PC(22:4(7Z,10Z,13Z,16Z)/6 keto-PGF1alpha); PC(22:4(7Z,10Z,13Z,16Z)/LTE4); PC(22:4(7Z,10Z,13Z,16Z)/PGD1); PC(22:4(7Z,10Z,13Z,16Z)/PGD2); PC(22:4(7Z,10Z,13Z,16Z)/PGE1); PC(22:4(7Z,10Z,13Z,16Z)/PGE2); PC(22:4(7Z,10Z,13Z,16Z)/PGF1alpha); PC(22:4(7Z,10Z,13Z,16Z)/PGF2alpha); PC(22:4(7Z,10Z,13Z,16Z)/PGJ2); PC(22:4(7Z,10Z,13Z,16Z)/TXB2); PC(22:5(4Z,7Z,10Z,13Z,16Z)/18:1(12Z)-2OH(9,10)); PC(22:5(4Z,7Z,10Z,13Z,16Z)/18:1(12Z)-O(9S,10R)); PC(22:5(4Z,7Z,10Z,13Z,16Z)/18:1(9Z)-O(12,13)); PC(22:5(4Z,7Z,10Z,13Z,16Z)/18:2(10E,12Z)+=O(9)); PC(22:5(4Z,7Z,10Z,13Z,16Z)/18:2(9Z,11E)+=O(13)); PC(22:5(4Z,7Z,10Z,13Z,16Z)/18:3(10,12,15)-OH(9)); PC(22:5(4Z,7Z,10Z,13Z,16Z)/18:3(9,11,15)-OH(13)); PC(22:5(4Z,7Z,10Z,13Z,16Z)/20:3(5Z,11Z,14Z)-O(8,9)); PC(22:5(4Z,7Z,10Z,13Z,16Z)/20:3(5Z,8Z,11Z)-O(14R,15S)); PC(22:5(4Z,7Z,10Z,13Z,16Z)/20:3(5Z,8Z,14Z)-O(11S,12R)); PC(22:5(4Z,7Z,10Z,13Z,16Z)/20:3(6,8,11)-OH(5)); PC(22:5(4Z,7Z,10Z,13Z,16Z)/20:3(8Z,11Z,14Z)-2OH(5,6)); PC(22:5(4Z,7Z,10Z,13Z,16Z)/20:3(8Z,11Z,14Z)-O(5,6)); PC(22:5(4Z,7Z,10Z,13Z,16Z)/20:4(5E,8Z,12Z,14Z)-OH(11R)); PC(22:5(4Z,7Z,10Z,13Z,16Z)/20:4(5Z,7E,11Z,14Z)-OH(9)); PC(22:5(4Z,7Z,10Z,13Z,16Z)/20:4(5Z,8Z,10E,14Z)-OH(12S)); PC(22:5(4Z,7Z,10Z,13Z,16Z)/20:4(5Z,8Z,11Z,13E)+=O(15)); PC(22:5(4Z,7Z,10Z,13Z,16Z)/20:4(5Z,8Z,11Z,13E)-OH(15S)); PC(22:5(4Z,7Z,10Z,13Z,16Z)/20:4(5Z,8Z,11Z,14Z)-OH(16R)); PC(22:5(4Z,7Z,10Z,13Z,16Z)/20:4(5Z,8Z,11Z,14Z)-OH(17)); PC(22:5(4Z,7Z,10Z,13Z,16Z)/20:4(5Z,8Z,11Z,14Z)-OH(18R)); PC(22:5(4Z,7Z,10Z,13Z,16Z)/20:4(5Z,8Z,11Z,14Z)-OH(19S)); PC(22:5(4Z,7Z,10Z,13Z,16Z)/20:4(5Z,8Z,11Z,14Z)-OH(20)); PC(22:5(4Z,7Z,10Z,13Z,16Z)/20:4(6E,8Z,11Z,13E)-2OH(5S,15S)); PC(22:5(4Z,7Z,10Z,13Z,16Z)/20:4(6E,8Z,11Z,14Z)+=O(5)); PC(22:5(4Z,7Z,10Z,13Z,16Z)/20:4(6E,8Z,11Z,14Z)-OH(5S)); PC(22:5(4Z,7Z,10Z,13Z,16Z)/20:4(6Z,8E,10E,14Z)-2OH(5S,12R)); PC(22:5(4Z,7Z,10Z,13Z,16Z)/20:4(7E,9E,11Z,13E)-3OH(5S,6R,15S)); PC(22:5(4Z,7Z,10Z,13Z,16Z)/20:4(8Z,11Z,14Z,17Z)-2OH(5S,6R)); PC(22:5(4Z,7Z,10Z,13Z,16Z)/20:5(5Z,8Z,10E,14Z,17Z)-OH(12)); PC(22:5(4Z,7Z,10Z,13Z,16Z)/20:5(5Z,8Z,11Z,14Z,16E)-OH(18)); PC(22:5(4Z,7Z,10Z,13Z,16Z)/20:5(5Z,8Z,11Z,14Z,16E)-OH(18R)); PC(22:5(4Z,7Z,10Z,13Z,16Z)/20:5(6E,8Z,11Z,14Z,17Z)-OH(5)); PC(22:5(4Z,7Z,10Z,13Z,16Z)/20:5(7Z,9Z,11E,13E,17Z)-3OH(5,6,15)); PC(22:5(4Z,7Z,10Z,13Z,16Z)/22:5(4Z,7Z,10Z,13Z,19Z)-O(16,17)); PC(22:5(4Z,7Z,10Z,13Z,16Z)/22:6(4Z,7Z,10Z,12E,16Z,19Z)-OH(14)); PC(22:5(4Z,7Z,10Z,13Z,16Z)/22:6(4Z,7Z,10Z,13E,15E,19Z)-OH(17)); PC(22:5(4Z,7Z,10Z,13Z,16Z)/22:6(4Z,7Z,11E,13Z,15E,19Z)-2OH(10S,17)); PC(22:5(4Z,7Z,10Z,13Z,16Z)/22:6(4Z,8Z,10Z,13Z,16Z,19Z)-OH(7)); PC(22:5(4Z,7Z,10Z,13Z,16Z)/22:6(5Z,7Z,10Z,13Z,16Z,19Z)-OH(4)); PC(22:5(4Z,7Z,10Z,13Z,16Z)/22:6(5Z,8E,10Z,13Z,15E,19Z)-2OH(7S, 17S)); PC(22:5(4Z,7Z,10Z,13Z,16Z)/5-iso PGF2VI); PC(22:5(4Z,7Z,10Z,13Z,16Z)/6 keto-PGF1alpha); PC(22:5(4Z,7Z,10Z,13Z,16Z)/LTE4); PC(22:5(4Z,7Z,10Z,13Z,16Z)/PGD1); PC(22:5(4Z,7Z,10Z,13Z,16Z)/PGD2); PC(22:5(4Z,7Z,10Z,13Z,16Z)/PGE1); PC(22:5(4Z,7Z,10Z,13Z,16Z)/PGE2); PC(22:5(4Z,7Z,10Z,13Z,16Z)/PGF1alpha); PC(22:5(4Z,7Z,10Z,13Z,16Z)/PGF2alpha); PC(22:5(4Z,7Z,10Z,13Z,16Z)/PGJ2); PC(22:5(4Z,7Z,10Z,13Z,16Z)/TXB2); PC(22:5(4Z,7Z,10Z,13Z,19Z)-O(16,17)/14:0); PC(22:5(4Z,7Z,10Z,13Z,19Z)-O(16,17)/14:1(9Z)); PC(22:5(4Z,7Z,10Z,13Z,19Z)-O(16,17)/15:0); PC(22:5(4Z,7Z,10Z,13Z,19Z)-O(16,17)/16:0); PC(22:5(4Z,7Z,10Z,13Z,19Z)-O(16,17)/16:1(9Z)); PC(22:5(4Z,7Z,10Z,13Z,19Z)-O(16,17)/17:0); PC(22:5(4Z,7Z,10Z,13Z,19Z)-O(16,17)/18:0); PC(22:5(4Z,7Z,10Z,13Z,19Z)-O(16,17)/18:1(11Z)); PC(22:5(4Z,7Z,10Z,13Z,19Z)-O(16,17)/18:1(9Z)); PC(22:5(4Z,7Z,10Z,13Z,19Z)-O(16,17)/18:2(9Z,12Z)); PC(22:5(4Z,7Z,10Z,13Z,19Z)-O(16,17)/18:3(6Z,9Z,12Z)); PC(22:5(4Z,7Z,10Z,13Z,19Z)-O(16,17)/18:3(9Z,12Z,15Z)); PC(22:5(4Z,7Z,10Z,13Z,19Z)-O(16,17)/18:4(6Z,9Z,12Z,15Z)); PC(22:5(4Z,7Z,10Z,13Z,19Z)-O(16,17)/20:0); PC(22:5(4Z,7Z,10Z,13Z,19Z)-O(16,17)/20:1(11Z)); PC(22:5(4Z,7Z,10Z,13Z,19Z)-O(16,17)/20:2(11Z,14Z)); PC(22:5(4Z,7Z,10Z,13Z,19Z)-O(16,17)/20:3(5Z,8Z,11Z)); PC(22:5(4Z,7Z,10Z,13Z,19Z)-O(16,17)/20:3(8Z,11Z,14Z)); PC(22:5(4Z,7Z,10Z,13Z,19Z)-O(16,17)/20:4(5Z,8Z,11Z,14Z)); PC(22:5(4Z,7Z,10Z,13Z,19Z)-O(16,17)/20:4(8Z,11Z,14Z,17Z)); PC(22:5(4Z,7Z,10Z,13Z,19Z)-O(16,17)/20:5(5Z,8Z,11Z,14Z,17Z)); PC(22:5(4Z,7Z,10Z,13Z,19Z)-O(16,17)/22:0); PC(22:5(4Z,7Z,10Z,13Z,19Z)-O(16,17)/22:1(13Z)); PC(22:5(4Z,7Z,10Z,13Z,19Z)-O(16,17)/22:2(13Z,16Z)); PC(22:5(4Z,7Z,10Z,13Z,19Z)-O(16,17)/22:3(10Z,13Z,16Z)); PC(22:5(4Z,7Z,10Z,13Z,19Z)-O(16,17)/22:4(7Z,10Z,13Z,16Z)); PC(22:5(4Z,7Z,10Z,13Z,19Z)-O(16,17)/22:5(4Z,7Z,10Z,13Z,16Z)); PC(22:5(4Z,7Z,10Z,13Z,19Z)-O(16,17)/22:5(7Z,10Z,13Z,16Z,19Z)); PC(22:5(4Z,7Z,10Z,13Z,19Z)-O(16,17)/22:6(4Z,7Z,10Z,13Z,16Z,19Z)); PC(22:5(4Z,7Z,10Z,13Z,19Z)-O(16,17)/24:0); PC(22:5(4Z,7Z,10Z,13Z,19Z)-O(16,17)/24:1(15Z)); PC(22:5(4Z,7Z,10Z,13Z,19Z)-O(16,17)/2:0); PC(22:5(4Z,7Z,10Z,13Z,19Z)-O(16,17)/DiMe(11,3)); PC(22:5(4Z,7Z,10Z,13Z,19Z)-O(16,17)/DiMe(11,5)); PC(22:5(4Z,7Z,10Z,13Z,19Z)-O(16,17)/DiMe(13,5)); PC(22:5(4Z,7Z,10Z,13Z,19Z)-O(16,17)/DiMe(9,3)); PC(22:5(4Z,7Z,10Z,13Z,19Z)-O(16,17)/DiMe(9,5)); PC(22:5(4Z,7Z,10Z,13Z,19Z)-O(16,17)/P-16:0); PC(22:5(4Z,7Z,10Z,13Z,19Z)-O(16,17)/P-18:0); PC(22:5(4Z,7Z,10Z,13Z,19Z)-O(16,17)/P-18:1(11Z)); PC(22:5(4Z,7Z,10Z,13Z,19Z)-O(16,17)/P-18:1(9Z)); PC(22:5(7Z,10Z,13Z,16Z,19Z)/18:1(12Z)-2OH(9,10)); PC(22:5(7Z,10Z,13Z,16Z,19Z)/18:1(12Z)-O(9S,10R)); PC(22:5(7Z,10Z,13Z,16Z,19Z)/18:1(9Z)-O(12,13)); PC(22:5(7Z,10Z,13Z,16Z,19Z)/18:2(10E,12Z)+=O(9)); PC(22:5(7Z,10Z,13Z,16Z,19Z)/18:2(9Z,11E)+=O(13)); PC(22:5(7Z,10Z,13Z,16Z,19Z)/18:3(10,12,15)-OH(9)); PC(22:5(7Z,10Z,13Z,16Z,19Z)/18:3(9,11,15)-OH(13)); PC(22:5(7Z,10Z,13Z,16Z,19Z)/20:3(5Z,11Z,14Z)-O(8,9)); PC(22:5(7Z,10Z,13Z,16Z,19Z)/20:3(5Z,8Z,11Z)-O(14R,15S)); PC(22:5(7Z,10Z,13Z,16Z,19Z)/20:3(5Z,8Z,14Z)-O(11S,12R)); PC(22:5(7Z,10Z,13Z,16Z,19Z)/20:3(6,8,11)-OH(5)); PC(22:5(7Z,10Z,13Z,16Z,19Z)/20:3(8Z,11Z,14Z)-2OH(5,6)); PC(22:5(7Z,10Z,13Z,16Z,19Z)/20:3(8Z,11Z,14Z)-O(5,6)); PC(22:5(7Z,10Z,13Z,16Z,19Z)/20:4(5E,8Z,12Z,14Z)-OH(11R)); PC(22:5(7Z,10Z,13Z,16Z,19Z)/20:4(5Z,7E,11Z,14Z)-OH(9)); PC(22:5(7Z,10Z,13Z,16Z,19Z)/20:4(5Z,8Z,10E,14Z)-OH(12S)); PC(22:5(7Z,10Z,13Z,16Z,19Z)/20:4(5Z,8Z,11Z,13E)+=O(15)); PC(22:5(7Z,10Z,13Z,16Z,19Z)/20:4(5Z,8Z,11Z,13E)-OH(15S)); PC(22:5(7Z,10Z,13Z,16Z,19Z)/20:4(5Z,8Z,11Z,14Z)-OH(16R)); PC(22:5(7Z,10Z,13Z,16Z,19Z)/20:4(5Z,8Z,11Z,14Z)-OH(17)); PC(22:5(7Z,10Z,13Z,16Z,19Z)/20:4(5Z,8Z,11Z,14Z)-OH(18R)); PC(22:5(7Z,10Z,13Z,16Z,19Z)/20:4(5Z,8Z,11Z,14Z)-OH(19S)); PC(22:5(7Z,10Z,13Z,16Z,19Z)/20:4(5Z,8Z,11Z,14Z)-OH(20)); PC(22:5(7Z,10Z,13Z,16Z,19Z)/20:4(6E,8Z,11Z,13E)-2OH(5S,15S)); PC(22:5(7Z,10Z,13Z,16Z,19Z)/20:4(6E,8Z,11Z,14Z)+=O(5)); PC(22:5(7Z,10Z,13Z,16Z,19Z)/20:4(6E,8Z,11Z,14Z)-OH(5S)); PC(22:5(7Z,10Z,13Z,16Z,19Z)/20:4(6Z,8E,10E,14Z)-2OH(5S,12R)); PC(22:5(7Z,10Z,13Z,16Z,19Z)/20:4(7E,9E,11Z,13E)-3OH(5S,6R,15S)); PC(22:5(7Z,10Z,13Z,16Z,19Z)/20:4(8Z,11Z,14Z,17Z)-2OH(5S,6R)); PC(22:5(7Z,10Z,13Z,16Z,19Z)/20:5(5Z,8Z,10E,14Z,17Z)-OH(12)); PC(22:5(7Z,10Z,13Z,16Z,19Z)/20:5(5Z,8Z,11Z,14Z,16E)-OH(18)); PC(22:5(7Z,10Z,13Z,16Z,19Z)/20:5(5Z,8Z,11Z,14Z,16E)-OH(18R)); PC(22:5(7Z,10Z,13Z,16Z,19Z)/20:5(6E,8Z,11Z,14Z,17Z)-OH(5)); PC(22:5(7Z,10Z,13Z,16Z,19Z)/20:5(7Z,9Z,11E,13E,17Z)-3OH(5,6,15)); PC(22:5(7Z,10Z,13Z,16Z,19Z)/22:5(4Z,7Z,10Z,13Z,19Z)-O(16,17)); PC(22:5(7Z,10Z,13Z,16Z,19Z)/22:6(4Z,7Z,10Z,12E,16Z,19Z)-OH(14)); PC(22:5(7Z,10Z,13Z,16Z,19Z)/22:6(4Z,7Z,10Z,13E,15E,19Z)-OH(17)); PC(22:5(7Z,10Z,13Z,16Z,19Z)/22:6(4Z,7Z,11E,13Z,15E,19Z)-2OH(10S,17)); PC(22:5(7Z,10Z,13Z,16Z,19Z)/22:6(4Z,8Z,10Z,13Z,16Z,19Z)-OH(7)); PC(22:5(7Z,10Z,13Z,16Z,19Z)/22:6(5Z,7Z,10Z,13Z,16Z,19Z)-OH(4)); PC(22:5(7Z,10Z,13Z,16Z,19Z)/22:6(5Z,8E,10Z,13Z,15E,19Z)-2OH(7S, 17S)); PC(22:5(7Z,10Z,13Z,16Z,19Z)/5-iso PGF2VI); PC(22:5(7Z,10Z,13Z,16Z,19Z)/6 keto-PGF1alpha); PC(22:5(7Z,10Z,13Z,16Z,19Z)/LTE4); PC(22:5(7Z,10Z,13Z,16Z,19Z)/PGD1); PC(22:5(7Z,10Z,13Z,16Z,19Z)/PGD2); PC(22:5(7Z,10Z,13Z,16Z,19Z)/PGE1); PC(22:5(7Z,10Z,13Z,16Z,19Z)/PGE2); PC(22:5(7Z,10Z,13Z,16Z,19Z)/PGF1alpha); PC(22:5(7Z,10Z,13Z,16Z,19Z)/PGF2alpha); PC(22:5(7Z,10Z,13Z,16Z,19Z)/PGJ2); PC(22:5(7Z,10Z,13Z,16Z,19Z)/TXB2); PC(22:6(4Z,7Z,10Z,12E,16Z,19Z)-OH(14)/14:0); PC(22:6(4Z,7Z,10Z,12E,16Z,19Z)-OH(14)/14:1(9Z)); PC(22:6(4Z,7Z,10Z,12E,16Z,19Z)-OH(14)/15:0); PC(22:6(4Z,7Z,10Z,12E,16Z,19Z)-OH(14)/16:0); PC(22:6(4Z,7Z,10Z,12E,16Z,19Z)-OH(14)/16:1(9Z)); PC(22:6(4Z,7Z,10Z,12E,16Z,19Z)-OH(14)/17:0); PC(22:6(4Z,7Z,10Z,12E,16Z,19Z)-OH(14)/18:0); PC(22:6(4Z,7Z,10Z,12E,16Z,19Z)-OH(14)/18:1(11Z)); PC(22:6(4Z,7Z,10Z,12E,16Z,19Z)-OH(14)/18:1(9Z)); PC(22:6(4Z,7Z,10Z,12E,16Z,19Z)-OH(14)/18:2(9Z,12Z)); PC(22:6(4Z,7Z,10Z,12E,16Z,19Z)-OH(14)/18:3(6Z,9Z,12Z)); PC(22:6(4Z,7Z,10Z,12E,16Z,19Z)-OH(14)/18:3(9Z,12Z,15Z)); PC(22:6(4Z,7Z,10Z,12E,16Z,19Z)-OH(14)/18:4(6Z,9Z,12Z,15Z)); PC(22:6(4Z,7Z,10Z,12E,16Z,19Z)-OH(14)/20:0); PC(22:6(4Z,7Z,10Z,12E,16Z,19Z)-OH(14)/20:1(11Z)); PC(22:6(4Z,7Z,10Z,12E,16Z,19Z)-OH(14)/20:2(11Z,14Z)); PC(22:6(4Z,7Z,10Z,12E,16Z,19Z)-OH(14)/20:3(5Z,8Z,11Z)); PC(22:6(4Z,7Z,10Z,12E,16Z,19Z)-OH(14)/20:3(8Z,11Z,14Z)); PC(22:6(4Z,7Z,10Z,12E,16Z,19Z)-OH(14)/20:4(5Z,8Z,11Z,14Z)); PC(22:6(4Z,7Z,10Z,12E,16Z,19Z)-OH(14)/20:4(8Z,11Z,14Z,17Z)); PC(22:6(4Z,7Z,10Z,12E,16Z,19Z)-OH(14)/20:5(5Z,8Z,11Z,14Z,17Z)); PC(22:6(4Z,7Z,10Z,12E,16Z,19Z)-OH(14)/22:0); PC(22:6(4Z,7Z,10Z,12E,16Z,19Z)-OH(14)/22:1(13Z)); PC(22:6(4Z,7Z,10Z,12E,16Z,19Z)-OH(14)/22:2(13Z,16Z)); PC(22:6(4Z,7Z,10Z,12E,16Z,19Z)-OH(14)/22:3(10Z,13Z,16Z)); PC(22:6(4Z,7Z,10Z,12E,16Z,19Z)-OH(14)/22:4(7Z,10Z,13Z,16Z)); PC(22:6(4Z,7Z,10Z,12E,16Z,19Z)-OH(14)/22:5(4Z,7Z,10Z,13Z,16Z)); PC(22:6(4Z,7Z,10Z,12E,16Z,19Z)-OH(14)/22:5(7Z,10Z,13Z,16Z,19Z)); PC(22:6(4Z,7Z,10Z,12E,16Z,19Z)-OH(14)/22:6(4Z,7Z,10Z,13Z,16Z,19Z)); PC(22:6(4Z,7Z,10Z,12E,16Z,19Z)-OH(14)/24:0); PC(22:6(4Z,7Z,10Z,12E,16Z,19Z)-OH(14)/24:1(15Z)); PC(22:6(4Z,7Z,10Z,12E,16Z,19Z)-OH(14)/2:0); PC(22:6(4Z,7Z,10Z,12E,16Z,19Z)-OH(14)/DiMe(11,3)); PC(22:6(4Z,7Z,10Z,12E,16Z,19Z)-OH(14)/DiMe(13,5)); PC(22:6(4Z,7Z,10Z,12E,16Z,19Z)-OH(14)/DiMe(9,3)); PC(22:6(4Z,7Z,10Z,12E,16Z,19Z)-OH(14)/DiMe(9,5)); PC(22:6(4Z,7Z,10Z,12E,16Z,19Z)-OH(14)/P-16:0); PC(22:6(4Z,7Z,10Z,12E,16Z,19Z)-OH(14)/P-18:0); PC(22:6(4Z,7Z,10Z,12E,16Z,19Z)-OH(14)/P-18:1(11Z)); PC(22:6(4Z,7Z,10Z,12E,16Z,19Z)-OH(14)/P-18:1(9Z)); PC(22:6(4Z,7Z,10Z,13E,15E,19Z)-OH(17)/14:0); PC(22:6(4Z,7Z,10Z,13E,15E,19Z)-OH(17)/14:1(9Z)); PC(22:6(4Z,7Z,10Z,13E,15E,19Z)-OH(17)/15:0); PC(22:6(4Z,7Z,10Z,13E,15E,19Z)-OH(17)/16:0); PC(22:6(4Z,7Z,10Z,13E,15E,19Z)-OH(17)/16:1(9Z)); PC(22:6(4Z,7Z,10Z,13E,15E,19Z)-OH(17)/17:0); PC(22:6(4Z,7Z,10Z,13E,15E,19Z)-OH(17)/18:0); PC(22:6(4Z,7Z,10Z,13E,15E,19Z)-OH(17)/18:1(11Z)); PC(22:6(4Z,7Z,10Z,13E,15E,19Z)-OH(17)/18:1(9Z)); PC(22:6(4Z,7Z,10Z,13E,15E,19Z)-OH(17)/18:2(9Z,12Z)); PC(22:6(4Z,7Z,10Z,13E,15E,19Z)-OH(17)/18:3(6Z,9Z,12Z)); PC(22:6(4Z,7Z,10Z,13E,15E,19Z)-OH(17)/18:3(9Z,12Z,15Z)); PC(22:6(4Z,7Z,10Z,13E,15E,19Z)-OH(17)/18:4(6Z,9Z,12Z,15Z)); PC(22:6(4Z,7Z,10Z,13E,15E,19Z)-OH(17)/20:0); PC(22:6(4Z,7Z,10Z,13E,15E,19Z)-OH(17)/20:1(11Z)); PC(22:6(4Z,7Z,10Z,13E,15E,19Z)-OH(17)/20:2(11Z,14Z)); PC(22:6(4Z,7Z,10Z,13E,15E,19Z)-OH(17)/20:3(5Z,8Z,11Z)); PC(22:6(4Z,7Z,10Z,13E,15E,19Z)-OH(17)/20:3(8Z,11Z,14Z)); PC(22:6(4Z,7Z,10Z,13E,15E,19Z)-OH(17)/20:4(5Z,8Z,11Z,14Z)); PC(22:6(4Z,7Z,10Z,13E,15E,19Z)-OH(17)/20:4(8Z,11Z,14Z,17Z)); PC(22:6(4Z,7Z,10Z,13E,15E,19Z)-OH(17)/20:5(5Z,8Z,11Z,14Z,17Z)); PC(22:6(4Z,7Z,10Z,13E,15E,19Z)-OH(17)/22:0); PC(22:6(4Z,7Z,10Z,13E,15E,19Z)-OH(17)/22:1(13Z)); PC(22:6(4Z,7Z,10Z,13E,15E,19Z)-OH(17)/22:2(13Z,16Z)); PC(22:6(4Z,7Z,10Z,13E,15E,19Z)-OH(17)/22:3(10Z,13Z,16Z)); PC(22:6(4Z,7Z,10Z,13E,15E,19Z)-OH(17)/22:4(7Z,10Z,13Z,16Z)); PC(22:6(4Z,7Z,10Z,13E,15E,19Z)-OH(17)/22:5(4Z,7Z,10Z,13Z,16Z)); PC(22:6(4Z,7Z,10Z,13E,15E,19Z)-OH(17)/22:5(7Z,10Z,13Z,16Z,19Z)); PC(22:6(4Z,7Z,10Z,13E,15E,19Z)-OH(17)/22:6(4Z,7Z,10Z,13Z,16Z,19Z)); PC(22:6(4Z,7Z,10Z,13E,15E,19Z)-OH(17)/24:0); PC(22:6(4Z,7Z,10Z,13E,15E,19Z)-OH(17)/24:1(15Z)); PC(22:6(4Z,7Z,10Z,13E,15E,19Z)-OH(17)/2:0); PC(22:6(4Z,7Z,10Z,13E,15E,19Z)-OH(17)/DiMe(11,3)); PC(22:6(4Z,7Z,10Z,13E,15E,19Z)-OH(17)/DiMe(11,5)); PC(22:6(4Z,7Z,10Z,13E,15E,19Z)-OH(17)/DiMe(13,5)); PC(22:6(4Z,7Z,10Z,13E,15E,19Z)-OH(17)/DiMe(9,3)); PC(22:6(4Z,7Z,10Z,13E,15E,19Z)-OH(17)/DiMe(9,5)); PC(22:6(4Z,7Z,10Z,13E,15E,19Z)-OH(17)/P-16:0); PC(22:6(4Z,7Z,10Z,13E,15E,19Z)-OH(17)/P-18:0); PC(22:6(4Z,7Z,10Z,13E,15E,19Z)-OH(17)/P-18:1(11Z)); PC(22:6(4Z,7Z,10Z,13E,15E,19Z)-OH(17)/P-18:1(9Z)); PC(22:6(4Z,7Z,10Z,13Z,16Z,19Z)/18:1(12Z)-2OH(9,10)); PC(22:6(4Z,7Z,10Z,13Z,16Z,19Z)/18:1(12Z)-O(9S,10R)); PC(22:6(4Z,7Z,10Z,13Z,16Z,19Z)/18:1(9Z)-O(12,13)); PC(22:6(4Z,7Z,10Z,13Z,16Z,19Z)/18:2(10E,12Z)+=O(9)); PC(22:6(4Z,7Z,10Z,13Z,16Z,19Z)/18:2(9Z,11E)+=O(13)); PC(22:6(4Z,7Z,10Z,13Z,16Z,19Z)/18:3(10,12,15)-OH(9)); PC(22:6(4Z,7Z,10Z,13Z,16Z,19Z)/18:3(9,11,15)-OH(13)); PC(22:6(4Z,7Z,10Z,13Z,16Z,19Z)/20:3(5Z,11Z,14Z)-O(8,9)); PC(22:6(4Z,7Z,10Z,13Z,16Z,19Z)/20:3(5Z,8Z,11Z)-O(14R,15S)); PC(22:6(4Z,7Z,10Z,13Z,16Z,19Z)/20:3(5Z,8Z,14Z)-O(11S,12R)); PC(22:6(4Z,7Z,10Z,13Z,16Z,19Z)/20:3(6,8,11)-OH(5)); PC(22:6(4Z,7Z,10Z,13Z,16Z,19Z)/20:3(8Z,11Z,14Z)-2OH(5,6)); PC(22:6(4Z,7Z,10Z,13Z,16Z,19Z)/20:3(8Z,11Z,14Z)-O(5,6)); PC(22:6(4Z,7Z,10Z,13Z,16Z,19Z)/20:4(5E,8Z,12Z,14Z)-OH(11R)); PC(22:6(4Z,7Z,10Z,13Z,16Z,19Z)/20:4(5Z,7E,11Z,14Z)-OH(9)); PC(22:6(4Z,7Z,10Z,13Z,16Z,19Z)/20:4(5Z,8Z,10E,14Z)-OH(12S)); PC(22:6(4Z,7Z,10Z,13Z,16Z,19Z)/20:4(5Z,8Z,11Z,13E)+=O(15)); PC(22:6(4Z,7Z,10Z,13Z,16Z,19Z)/20:4(5Z,8Z,11Z,13E)-OH(15S)); PC(22:6(4Z,7Z,10Z,13Z,16Z,19Z)/20:4(5Z,8Z,11Z,14Z)-OH(16R)); PC(22:6(4Z,7Z,10Z,13Z,16Z,19Z)/20:4(5Z,8Z,11Z,14Z)-OH(17)); PC(22:6(4Z,7Z,10Z,13Z,16Z,19Z)/20:4(5Z,8Z,11Z,14Z)-OH(18R)); PC(22:6(4Z,7Z,10Z,13Z,16Z,19Z)/20:4(5Z,8Z,11Z,14Z)-OH(19S)); PC(22:6(4Z,7Z,10Z,13Z,16Z,19Z)/20:4(5Z,8Z,11Z,14Z)-OH(20)); PC(22:6(4Z,7Z,10Z,13Z,16Z,19Z)/20:4(6E,8Z,11Z,13E)-2OH(5S,15S)); PC(22:6(4Z,7Z,10Z,13Z,16Z,19Z)/20:4(6E,8Z,11Z,14Z)+=O(5)); PC(22:6(4Z,7Z,10Z,13Z,16Z,19Z)/20:4(6E,8Z,11Z,14Z)-OH(5S)); PC(22:6(4Z,7Z,10Z,13Z,16Z,19Z)/20:4(6Z,8E,10E,14Z)-2OH(5S,12R)); PC(22:6(4Z,7Z,10Z,13Z,16Z,19Z)/20:4(7E,9E,11Z,13E)-3OH(5S,6R,15S)); PC(22:6(4Z,7Z,10Z,13Z,16Z,19Z)/20:4(8Z,11Z,14Z,17Z)-2OH(5S,6R)); PC(22:6(4Z,7Z,10Z,13Z,16Z,19Z)/20:5(5Z,8Z,10E,14Z,17Z)-OH(12)); PC(22:6(4Z,7Z,10Z,13Z,16Z,19Z)/20:5(5Z,8Z,11Z,14Z,16E)-OH(18)); PC(22:6(4Z,7Z,10Z,13Z,16Z,19Z)/20:5(5Z,8Z,11Z,14Z,16E)-OH(18R)); PC(22:6(4Z,7Z,10Z,13Z,16Z,19Z)/20:5(6E,8Z,11Z,14Z,17Z)-OH(5)); PC(22:6(4Z,7Z,10Z,13Z,16Z,19Z)/20:5(7Z,9Z,11E,13E,17Z)-3OH(5,6,15)); PC(22:6(4Z,7Z,10Z,13Z,16Z,19Z)/22:5(4Z,7Z,10Z,13Z,19Z)-O(16,17)); PC(22:6(4Z,7Z,10Z,13Z,16Z,19Z)/22:6(4Z,7Z,10Z,12E,16Z,19Z)-OH(14)); PC(22:6(4Z,7Z,10Z,13Z,16Z,19Z)/22:6(4Z,7Z,10Z,13E,15E,19Z)-OH(17)); PC(22:6(4Z,7Z,10Z,13Z,16Z,19Z)/22:6(4Z,7Z,11E,13Z,15E,19Z)-2OH(10S,17)); PC(22:6(4Z,7Z,10Z,13Z,16Z,19Z)/22:6(4Z,8Z,10Z,13Z,16Z,19Z)-OH(7)); PC(22:6(4Z,7Z,10Z,13Z,16Z,19Z)/22:6(5Z,7Z,10Z,13Z,16Z,19Z)-OH(4)); PC(22:6(4Z,7Z,10Z,13Z,16Z,19Z)/22:6(5Z,8E,10Z,13Z,15E,19Z)-2OH(7S, 17S)); PC(22:6(4Z,7Z,10Z,13Z,16Z,19Z)/5-iso PGF2VI); PC(22:6(4Z,7Z,10Z,13Z,16Z,19Z)/6 keto-PGF1alpha); PC(22:6(4Z,7Z,10Z,13Z,16Z,19Z)/LTE4); PC(22:6(4Z,7Z,10Z,13Z,16Z,19Z)/PGD1); PC(22:6(4Z,7Z,10Z,13Z,16Z,19Z)/PGD2); PC(22:6(4Z,7Z,10Z,13Z,16Z,19Z)/PGE1); PC(22:6(4Z,7Z,10Z,13Z,16Z,19Z)/PGE2); PC(22:6(4Z,7Z,10Z,13Z,16Z,19Z)/PGF1alpha); PC(22:6(4Z,7Z,10Z,13Z,16Z,19Z)/PGF2alpha); PC(22:6(4Z,7Z,10Z,13Z,16Z,19Z)/PGJ2); PC(22:6(4Z,7Z,10Z,13Z,16Z,19Z)/TXB2); PC(22:6(4Z,7Z,11E,13Z,15E,19Z)-2OH(10S,17)/14:0); PC(22:6(4Z,7Z,11E,13Z,15E,19Z)-2OH(10S,17)/14:1(9Z)); PC(22:6(4Z,7Z,11E,13Z,15E,19Z)-2OH(10S,17)/15:0); PC(22:6(4Z,7Z,11E,13Z,15E,19Z)-2OH(10S,17)/16:0); PC(22:6(4Z,7Z,11E,13Z,15E,19Z)-2OH(10S,17)/16:1(9Z)); PC(22:6(4Z,7Z,11E,13Z,15E,19Z)-2OH(10S,17)/17:0); PC(22:6(4Z,7Z,11E,13Z,15E,19Z)-2OH(10S,17)/18:0); PC(22:6(4Z,7Z,11E,13Z,15E,19Z)-2OH(10S,17)/18:1(11Z)); PC(22:6(4Z,7Z,11E,13Z,15E,19Z)-2OH(10S,17)/18:1(9Z)); PC(22:6(4Z,7Z,11E,13Z,15E,19Z)-2OH(10S,17)/18:2(9Z,12Z)); PC(22:6(4Z,7Z,11E,13Z,15E,19Z)-2OH(10S,17)/18:3(6Z,9Z,12Z)); PC(22:6(4Z,7Z,11E,13Z,15E,19Z)-2OH(10S,17)/18:3(9Z,12Z,15Z)); PC(22:6(4Z,7Z,11E,13Z,15E,19Z)-2OH(10S,17)/18:4(6Z,9Z,12Z,15Z)); PC(22:6(4Z,7Z,11E,13Z,15E,19Z)-2OH(10S,17)/20:0); PC(22:6(4Z,7Z,11E,13Z,15E,19Z)-2OH(10S,17)/20:1(11Z)); PC(22:6(4Z,7Z,11E,13Z,15E,19Z)-2OH(10S,17)/20:2(11Z,14Z)); PC(22:6(4Z,7Z,11E,13Z,15E,19Z)-2OH(10S,17)/20:3(5Z,8Z,11Z)); PC(22:6(4Z,7Z,11E,13Z,15E,19Z)-2OH(10S,17)/20:3(8Z,11Z,14Z)); PC(22:6(4Z,7Z,11E,13Z,15E,19Z)-2OH(10S,17)/20:4(5Z,8Z,11Z,14Z)); PC(22:6(4Z,7Z,11E,13Z,15E,19Z)-2OH(10S,17)/20:4(8Z,11Z,14Z,17Z)); PC(22:6(4Z,7Z,11E,13Z,15E,19Z)-2OH(10S,17)/20:5(5Z,8Z,11Z,14Z,17Z)); PC(22:6(4Z,7Z,11E,13Z,15E,19Z)-2OH(10S,17)/22:0); PC(22:6(4Z,7Z,11E,13Z,15E,19Z)-2OH(10S,17)/22:1(13Z)); PC(22:6(4Z,7Z,11E,13Z,15E,19Z)-2OH(10S,17)/22:2(13Z,16Z)); PC(22:6(4Z,7Z,11E,13Z,15E,19Z)-2OH(10S,17)/22:3(10Z,13Z,16Z)); PC(22:6(4Z,7Z,11E,13Z,15E,19Z)-2OH(10S,17)/22:4(7Z,10Z,13Z,16Z)); PC(22:6(4Z,7Z,11E,13Z,15E,19Z)-2OH(10S,17)/22:5(4Z,7Z,10Z,13Z,16Z)); PC(22:6(4Z,7Z,11E,13Z,15E,19Z)-2OH(10S,17)/22:5(7Z,10Z,13Z,16Z,19Z)); PC(22:6(4Z,7Z,11E,13Z,15E,19Z)-2OH(10S,17)/22:6(4Z,7Z,10Z,13Z,16Z,19Z)); PC(22:6(4Z,7Z,11E,13Z,15E,19Z)-2OH(10S,17)/24:0); PC(22:6(4Z,7Z,11E,13Z,15E,19Z)-2OH(10S,17)/24:1(15Z)); PC(22:6(4Z,7Z,11E,13Z,15E,19Z)-2OH(10S,17)/2:0); PC(22:6(4Z,7Z,11E,13Z,15E,19Z)-2OH(10S,17)/DiMe(11,3)); PC(22:6(4Z,7Z,11E,13Z,15E,19Z)-2OH(10S,17)/DiMe(11,5)); PC(22:6(4Z,7Z,11E,13Z,15E,19Z)-2OH(10S,17)/DiMe(13,5)); PC(22:6(4Z,7Z,11E,13Z,15E,19Z)-2OH(10S,17)/DiMe(9,3)); PC(22:6(4Z,7Z,11E,13Z,15E,19Z)-2OH(10S,17)/DiMe(9,5)); PC(22:6(4Z,7Z,11E,13Z,15E,19Z)-2OH(10S,17)/P-16:0); PC(22:6(4Z,7Z,11E,13Z,15E,19Z)-2OH(10S,17)/P-18:0); PC(22:6(4Z,7Z,11E,13Z,15E,19Z)-2OH(10S,17)/P-18:1(11Z)); PC(22:6(4Z,7Z,11E,13Z,15E,19Z)-2OH(10S,17)/P-18:1(9Z)); PC(22:6(4Z,8Z,10Z,13Z,16Z,19Z)-OH(7)/14:0); PC(22:6(4Z,8Z,10Z,13Z,16Z,19Z)-OH(7)/14:1(9Z)); PC(22:6(4Z,8Z,10Z,13Z,16Z,19Z)-OH(7)/15:0); PC(22:6(4Z,8Z,10Z,13Z,16Z,19Z)-OH(7)/16:0); PC(22:6(4Z,8Z,10Z,13Z,16Z,19Z)-OH(7)/16:1(9Z)); PC(22:6(4Z,8Z,10Z,13Z,16Z,19Z)-OH(7)/17:0); PC(22:6(4Z,8Z,10Z,13Z,16Z,19Z)-OH(7)/18:0); PC(22:6(4Z,8Z,10Z,13Z,16Z,19Z)-OH(7)/18:1(11Z)); PC(22:6(4Z,8Z,10Z,13Z,16Z,19Z)-OH(7)/18:1(9Z)); PC(22:6(4Z,8Z,10Z,13Z,16Z,19Z)-OH(7)/18:2(9Z,12Z)); PC(22:6(4Z,8Z,10Z,13Z,16Z,19Z)-OH(7)/18:3(6Z,9Z,12Z)); PC(22:6(4Z,8Z,10Z,13Z,16Z,19Z)-OH(7)/18:3(9Z,12Z,15Z)); PC(22:6(4Z,8Z,10Z,13Z,16Z,19Z)-OH(7)/18:4(6Z,9Z,12Z,15Z)); PC(22:6(4Z,8Z,10Z,13Z,16Z,19Z)-OH(7)/20:0); PC(22:6(4Z,8Z,10Z,13Z,16Z,19Z)-OH(7)/20:1(11Z)); PC(22:6(4Z,8Z,10Z,13Z,16Z,19Z)-OH(7)/20:2(11Z,14Z)); PC(22:6(4Z,8Z,10Z,13Z,16Z,19Z)-OH(7)/20:3(5Z,8Z,11Z)); PC(22:6(4Z,8Z,10Z,13Z,16Z,19Z)-OH(7)/20:3(8Z,11Z,14Z)); PC(22:6(4Z,8Z,10Z,13Z,16Z,19Z)-OH(7)/20:4(5Z,8Z,11Z,14Z)); PC(22:6(4Z,8Z,10Z,13Z,16Z,19Z)-OH(7)/20:4(8Z,11Z,14Z,17Z)); PC(22:6(4Z,8Z,10Z,13Z,16Z,19Z)-OH(7)/20:5(5Z,8Z,11Z,14Z,17Z)); PC(22:6(4Z,8Z,10Z,13Z,16Z,19Z)-OH(7)/22:0); PC(22:6(4Z,8Z,10Z,13Z,16Z,19Z)-OH(7)/22:1(13Z)); PC(22:6(4Z,8Z,10Z,13Z,16Z,19Z)-OH(7)/22:2(13Z,16Z)); PC(22:6(4Z,8Z,10Z,13Z,16Z,19Z)-OH(7)/22:3(10Z,13Z,16Z)); PC(22:6(4Z,8Z,10Z,13Z,16Z,19Z)-OH(7)/22:4(7Z,10Z,13Z,16Z)); PC(22:6(4Z,8Z,10Z,13Z,16Z,19Z)-OH(7)/22:5(4Z,7Z,10Z,13Z,16Z)); PC(22:6(4Z,8Z,10Z,13Z,16Z,19Z)-OH(7)/22:5(7Z,10Z,13Z,16Z,19Z)); PC(22:6(4Z,8Z,10Z,13Z,16Z,19Z)-OH(7)/22:6(4Z,7Z,10Z,13Z,16Z,19Z)); PC(22:6(4Z,8Z,10Z,13Z,16Z,19Z)-OH(7)/24:0); PC(22:6(4Z,8Z,10Z,13Z,16Z,19Z)-OH(7)/24:1(15Z)); PC(22:6(4Z,8Z,10Z,13Z,16Z,19Z)-OH(7)/2:0); PC(22:6(4Z,8Z,10Z,13Z,16Z,19Z)-OH(7)/DiMe(11,3)); PC(22:6(4Z,8Z,10Z,13Z,16Z,19Z)-OH(7)/DiMe(11,5)); PC(22:6(4Z,8Z,10Z,13Z,16Z,19Z)-OH(7)/DiMe(13,5)); PC(22:6(4Z,8Z,10Z,13Z,16Z,19Z)-OH(7)/DiMe(9,3)); PC(22:6(4Z,8Z,10Z,13Z,16Z,19Z)-OH(7)/DiMe(9,5)); PC(22:6(4Z,8Z,10Z,13Z,16Z,19Z)-OH(7)/P-16:0); PC(22:6(4Z,8Z,10Z,13Z,16Z,19Z)-OH(7)/P-18:0); PC(22:6(4Z,8Z,10Z,13Z,16Z,19Z)-OH(7)/P-18:1(11Z)); PC(22:6(4Z,8Z,10Z,13Z,16Z,19Z)-OH(7)/P-18:1(9Z)); PC(22:6(5Z,7Z,10Z,13Z,16Z,19Z)-OH(4)/14:0); PC(22:6(5Z,7Z,10Z,13Z,16Z,19Z)-OH(4)/14:1(9Z)); PC(22:6(5Z,7Z,10Z,13Z,16Z,19Z)-OH(4)/15:0); PC(22:6(5Z,7Z,10Z,13Z,16Z,19Z)-OH(4)/16:0); PC(22:6(5Z,7Z,10Z,13Z,16Z,19Z)-OH(4)/16:1(9Z)); PC(22:6(5Z,7Z,10Z,13Z,16Z,19Z)-OH(4)/17:0); PC(22:6(5Z,7Z,10Z,13Z,16Z,19Z)-OH(4)/18:0); PC(22:6(5Z,7Z,10Z,13Z,16Z,19Z)-OH(4)/18:1(11Z)); PC(22:6(5Z,7Z,10Z,13Z,16Z,19Z)-OH(4)/18:1(9Z)); PC(22:6(5Z,7Z,10Z,13Z,16Z,19Z)-OH(4)/18:2(9Z,12Z)); PC(22:6(5Z,7Z,10Z,13Z,16Z,19Z)-OH(4)/18:3(6Z,9Z,12Z)); PC(22:6(5Z,7Z,10Z,13Z,16Z,19Z)-OH(4)/18:3(9Z,12Z,15Z)); PC(22:6(5Z,7Z,10Z,13Z,16Z,19Z)-OH(4)/18:4(6Z,9Z,12Z,15Z)); PC(22:6(5Z,7Z,10Z,13Z,16Z,19Z)-OH(4)/20:0); PC(22:6(5Z,7Z,10Z,13Z,16Z,19Z)-OH(4)/20:1(11Z)); PC(22:6(5Z,7Z,10Z,13Z,16Z,19Z)-OH(4)/20:2(11Z,14Z))

Protein: Phospholipase D1 (gene PLD1, UniProt Q13393, HMDBP00082, locus 3q26); also called Choline phosphatase 1, PLD 1, Phosphatidylcholine-hydrolyzing phospholipase D1, hPLD1 (part 9 of 11)